Path2Models BMID000000141244: Thiamine metabolism
Organism: Salmonella enterica subsp. enterica serovar Typhimurium str. 798
14 reactions and 16 genes.
The model assigns no subsystems; reactions are grouped by the KEGG pathway of their KEGG reaction, so a group may be only a fragment of its pathway. Arrows are two-way because the pipeline did not curate directions.

- L-cysteine zwitterion + [Enzyme]-cysteine <=> L-alanine zwitterion + [Enzyme]-S-sulfanylcysteine in the intracellular. L-cysteine:[ThiI] sulfurtransferase (EC 2.8.1.7), encoded by UMN798_1431 or UMN798_2746.
- [Enzyme]-S-sulfanylcysteine + C15813 <=> C15814 in the intracellular. R07461, encoded by UMN798_0468.
- H(+) + ADP + 4-methyl-5-(2-phosphonatooxyethyl)thiazole(2-) <=> ATP + 5-(2-hydroxyethyl)-4-methylthiazole in the intracellular. ATP:4-methyl-5-(2-hydroxyethyl)-thiazole 2-phosphotransferase (EC 2.7.1.50), encoded by UMN798_2318 or MetaCyc_GH9O_874_MONOMER.
- 2-Methyl-4-amino-5-hydroxymethylpyrimidine diphosphate + ADP <=> ATP + 4-amino-2-methyl-5-phosphonatomethylpyrimidine(2-) in the intracellular. ATP:4-amino-2-methyl-5-phosphomethylpyrimidine phosphotransferase (EC 2.7.4.7), encoded by UMN798_2317 or MetaCyc_GH9O_875_MONOMER.
- H(+) + ADP + 4-amino-2-methyl-5-phosphonatomethylpyrimidine(2-) <=> ATP + 4-amino-5-hydroxymethyl-2-methylpyrimidine in the intracellular. ATP:4-amino-5-hydroxymethyl-2-methylpyrimidine 5-phosphotransferase (EC 2.7.1.49), encoded by UMN798_2317 or MetaCyc_GH9O_875_MONOMER.
- 4-amino-5-hydroxymethyl-2-methylpyrimidine <=> 5-amino-1-(5-phosphonato-D-ribosyl)imidazol-3-ium in the intracellular. R03472, encoded by UMN798_4511.
- H(+) + 2-Methyl-4-amino-5-hydroxymethylpyrimidine diphosphate + 4-methyl-5-(2-phosphonatooxyethyl)thiazole(2-) <=> diphosphate(3-) + thiamine(1+) monophosphate(2-) in the intracellular. 2-methyl-4-amino-5-hydroxymethylpyrimidine-diphosphate:4-methyl-5-(2-phosphoethyl)-thiazole 2-methyl-4-aminopyridine-5-methenyltransferase (EC 2.5.1.3), encoded by UMN798_4510 or MetaCyc_GH9O_5142_MONOMER.
- diphosphate(3-) + C15813 <=> C15810 + ATP in the intracellular. ATP:[ThiS] adenylyltransferase (EC 2.7.7.73), encoded by UMN798_4509.
- ATP + thiamine(1+) monophosphate(2-) <=> ADP + Thiamine diphosphate in the intracellular. ATP:thiamin-phosphate phosphotransferase (EC 2.7.4.16), encoded by UMN798_0462 or MetaCyc_GH9O_3157_MONOMER.
- H2O + Thiamine diphosphate <=> H(+) + thiamine(1+) monophosphate(2-) + phosphate in the intracellular. Thiamin diphosphate phosphohydrolase (EC 3.6.1.15), encoded by UMN798_0462.
- H(+) + thiamine(1+) monophosphate(2-) + ADP <=> ATP + Thiamine in the intracellular. ATP:thiamine phosphotransferase (EC 2.7.1.89), encoded by UMN798_1255.
- H2O + thiamine(1+) monophosphate(2-) <=> phosphate + Thiamine in the intracellular. thiamin monophosphate phosphohydrolase (EC 3.1.3.-), encoded by UMN798_1255.
- H(+) + pyruvate + D-glyceraldehyde 3-phosphate <=> CO(2) + 1-deoxy-D-xylulose 5-phosphate(2-) in the intracellular. 1-Deoxy-D-xylulose-5-phosphate pyruvate-lyase (carboxylating) (EC 2.2.1.7), encoded by UMN798_0465 or MetaCyc_GH9O_3154_MONOMER.
- 2-(2-carboxy-4-methylthiazol-5-yl)ethyl phosphate <=> (R,Z)- 2-(2-carboxy-4-methylthiazol-5(2H)-ylidene)ethyl phosphate in the intracellular. 2-(2-carboxy-4-methylthiazol-5-yl)ethyl phosphate isomerase (EC 5.3.99.10), no gene assigned.